A KEGG organism pathway
Organism: Salmonella enterica subsp. enterica serovar Typhi P-stx-12 (Prokaryotes > Bacteria > Enterobacteria > Salmonella)
Derived from the reference map by orthology, which does not show that the pathway is active here.
Only part of this genome's gene assignments is listed here.

## Reaction sequence 1
(1) 5-Phospho-alpha-D-ribose 1-diphosphate <=> 1-(5-Phospho-D-ribosyl)-ATP. 1-(5-Phospho-D-ribosyl)-ATP + Diphosphate <=> ATP + 5-Phospho-alpha-D-ribose 1-diphosphate (R01071, EC 2.4.2.17). Catalysed by ATP phosphoribosyltransferase: STBHUCCB_8540.
(2) 1-(5-Phospho-D-ribosyl)-ATP => Phosphoribosyl-AMP. 1-(5-Phospho-D-ribosyl)-ATP + H2O <=> Phosphoribosyl-AMP + Diphosphate (R04035, EC 3.6.1.31). Catalysed by phosphoribosyl-AMP cyclohydrolase / phosphoribosyl-ATP pyrophosphohydrolase: STBHUCCB_8470.
(3) Phosphoribosyl-AMP => 5-(5-Phospho-D-ribosylaminoformimino)-1-(5-phosphoribosyl)-imidazole-4-carboxamide. Phosphoribosyl-AMP + H2O <=> 5-(5-Phospho-D-ribosylaminoformimino)-1-(5-phosphoribosyl)-imidazole-4-carboxamide (R04037, EC 3.5.4.19). Catalysed by phosphoribosyl-AMP cyclohydrolase / phosphoribosyl-ATP pyrophosphohydrolase: STBHUCCB_8470.
(4) 5-(5-Phospho-D-ribosylaminoformimino)-1-(5-phosphoribosyl)-imidazole-4-carboxamide <=> N-(5'-Phospho-D-1'-ribulosylformimino)-5-amino-1-(5''-phospho-D-ribosyl)-4-imidazolecarboxamide (R04640, EC 5.3.1.16). Catalysed by phosphoribosylformimino-5-aminoimidazole carboxamide ribotide isomerase: STBHUCCB_8490.
(5) N-(5'-Phospho-D-1'-ribulosylformimino)-5-amino-1-(5''-phospho-D-ribosyl)-4-imidazolecarboxamide => D-erythro-1-(Imidazol-4-yl)glycerol 3-phosphate. N-(5'-Phospho-D-1'-ribulosylformimino)-5-amino-1-(5''-phospho-D-ribosyl)-4-imidazolecarboxamide + L-Glutamine <=> D-erythro-1-(Imidazol-4-yl)glycerol 3-phosphate + 1-(5'-Phosphoribosyl)-5-amino-4-imidazolecarboxamide + L-Glutamate (R04558, EC 4.3.2.10). Catalysed by imidazole glycerol-phosphate synthase subunit HisF: STBHUCCB_8480; imidazole glycerol-phosphate synthase subunit HisH: STBHUCCB_8500.
(6) D-erythro-1-(Imidazol-4-yl)glycerol 3-phosphate => 3-(Imidazol-4-yl)-2-oxopropyl phosphate. D-erythro-1-(Imidazol-4-yl)glycerol 3-phosphate <=> 3-(Imidazol-4-yl)-2-oxopropyl phosphate + H2O (R03457, EC 4.2.1.19). Catalysed by imidazoleglycerol-phosphate dehydratase / histidinol-phosphatase: STBHUCCB_8510.
(7) 3-(Imidazol-4-yl)-2-oxopropyl phosphate <=> L-Histidinol phosphate. L-Histidinol phosphate + 2-Oxoglutarate <=> 3-(Imidazol-4-yl)-2-oxopropyl phosphate + L-Glutamate (R03243, EC 2.6.1.9). Catalysed by histidinol-phosphate aminotransferase: STBHUCCB_8520.
(8) L-Histidinol phosphate => L-Histidinol. L-Histidinol phosphate + H2O <=> L-Histidinol + Orthophosphate (R03013, EC 3.1.3.15). Catalysed by imidazoleglycerol-phosphate dehydratase / histidinol-phosphatase: STBHUCCB_8510.
(9) L-Histidinol => L-Histidinal. L-Histidinol + NAD+ <=> L-Histidinal + NADH + H+ (R03012, EC 1.1.1.23). Catalysed by histidinol dehydrogenase: STBHUCCB_8530.
(10) L-Histidinal => L-Histidine. L-Histidinal + H2O + NAD+ <=> L-Histidine + NADH + H+ (R01163, EC 1.1.1.23). Catalysed by histidinol dehydrogenase: STBHUCCB_8530.

## Reaction sequence 2 (genes listed for only part of it)
(1) L-Histidine => Urocanate. L-Histidine <=> Urocanate + Ammonia (R01168, EC 4.3.1.3). Catalysed by histidine ammonia-lyase: STBHUCCB_22220.
(2) Urocanate => 4-Imidazolone-5-propanoate. 4-Imidazolone-5-propanoate <=> Urocanate + H2O (R02914, EC 4.2.1.49). Catalysed by urocanate hydratase: STBHUCCB_22230.
(3) 4-Imidazolone-5-propanoate => N-Formimino-L-glutamate. 4-Imidazolone-5-propanoate + H2O <=> N-Formimino-L-glutamate (R02288, EC 3.5.2.7). Catalysed by imidazolonepropionase: STBHUCCB_22260.
(4) N-Formimino-L-glutamate => N-Formyl-L-glutamate. Reaction R02286.
(5) N-Formyl-L-glutamate => L-Glutamate. Reaction R00525.
  Alternative to steps 4-5: N-Formimino-L-glutamate => L-Glutamate. N-Formimino-L-glutamate + H2O <=> L-Glutamate + Formamide (R02285, EC 3.5.3.8). Catalysed by formiminoglutamase: STBHUCCB_22250.

## Further reactions
  L-Glutamate + L-Cysteine => gamma-L-Glutamyl-L-cysteine. ATP + L-Glutamate + L-Cysteine <=> ADP + Orthophosphate + gamma-L-Glutamyl-L-cysteine (R00894, EC 6.3.2.2). Catalysed by glutamate---cysteine ligase: STBHUCCB_28630.

This pathway is Histidine metabolism - Salmonella enterica subsp. enterica serovar Typhi P-stx-12.
KEGG pathway sex00340
Class: Metabolism > Amino acid metabolism

## Modules complete in this genome
  Histidine biosynthesis, PRPP => histidine (M00026)
  Histidine degradation, histidine => N-formiminoglutamate => glutamate (M00045)
